Path2Models BMID000000142497: Benzoxazinoid biosynthesis
Organism: Candidatus Portiera aleyrodidarum BT-QVLC
1 reaction and 1 gene.
The model assigns no subsystems; reactions are grouped by the KEGG pathway of their KEGG reaction, so a group may be only a fragment of its pathway. Arrows are two-way because the pipeline did not curate directions.

reaction | equation | compartment | EC | gene rule | PMID
MNXR5141_i: (1S,2R)-1-C-(indol-3-yl)glycerol 3-phosphate D-glyceraldehyde-3-phosphate-lyase | indole + D-glyceraldehyde 3-phosphate ⇌ (1S,2R)-1-C-(indol-3-yl)glycerol 3-phosphate(2-) | intracellular | 4.1.2.8, 4.2.1.20 | PAQ_232 | -